# RNA degradation - Rhizobium sp. WYJ-E13
KEGG pathway rhiw03018
Organism: Rhizobium sp. WYJ-E13 (Prokaryotes > Bacteria > Alphaproteobacteria > Rhizobium)
Genes are placed on KEGG's reference pathway by orthology. The organism may not use every step.
Class: Genetic Information Processing > Folding, sorting and degradation

The correct processing, quality control and turnover of cellular RNA molecules are critical to many aspects in the expression of genetic information. In eukaryotes, two major pathways of mRNA decay exist and both pathways are initiated by poly(A) shortening of the mRNA. In the 5' to 3' pathway, this is followed by decapping which then permits the 5' to 3' exonucleolytic degradation of transcripts. In the 3' to 5' pathway, the exosome, a large multisubunit complex, plays a key role. The exosome exists in archaeal cells, too. In bacteria, endoribonuclease E, a key enzyme involved in RNA decay and processing, organizes a protein complex called degradosome. RNase E or R interacts with the phosphate-dependent exoribonuclease polynucleotide phosphorylase, DEAD-box helicases, and additional factors in the RNA-degrading complex.

[Genes]
* KQ933_19355: RNA pyrophosphohydrolase [K08311; EC 3.6.1.-]
* KQ933_05390: ribonuclease E/G [K08300; EC 3.1.26.12]
* eno (KQ933_06765): (GenBank) phosphopyruvate hydratase [K01689; EC 4.2.1.11]
* pnp (KQ933_20165): (GenBank) polyribonucleotide nucleotidyltransferase [K00962; EC 2.7.7.8]
* KQ933_14215: DEAD/DEAH box helicase [K11927; EC 5.6.2.7]
* rnr (KQ933_05350): (GenBank) ribonuclease R [K12573; EC 3.1.13.1]
* KQ933_07395: DEAD/DEAH box helicase [K05592; EC 5.6.2.7]
* recQ (KQ933_13235): (GenBank) DNA helicase RecQ [K03654; EC 5.6.2.4]
* rho (KQ933_19560): (GenBank) transcription termination factor Rho [K03628]
* KQ933_05240: ribonuclease J [K12574; EC 3.1.-.-]
* dnaK (KQ933_20350): (GenBank) molecular chaperone DnaK [K04043]
* groL (KQ933_02025): (GenBank) chaperonin GroEL [K04077; EC 5.6.1.7]
* groL (KQ933_28965): (GenBank) chaperonin GroEL [K04077; EC 5.6.1.7]
* groL (KQ933_29780): (GenBank) chaperonin GroEL [K04077; EC 5.6.1.7]
* hfq (KQ933_06880): (GenBank) RNA chaperone Hfq [K03666]
* KQ933_04700: RNA degradosome polyphosphate kinase [K00937; EC 2.7.4.1]
* ppk2 (KQ933_00710): (GenBank) polyphosphate kinase 2 [K22468; EC 2.7.4.34]
* ppk2 (KQ933_15310): (GenBank) polyphosphate kinase 2 [K22468; EC 2.7.4.34]
* ppk2 (KQ933_25875): (GenBank) polyphosphate kinase 2 [K22468; EC 2.7.4.34]
* KQ933_13680: CCA tRNA nucleotidyltransferase [K00970; EC 2.7.7.19]
